Cardiolipin Biosynthesis CL(12:0/14:1(9Z)/16:0/22:1(9Z)) (PW006647)

Organism: Saccharomyces cerevisiae S288C
Source: YMDB

Proteins
Probable 1-acyl-sn-glycerol-3-phosphate acyltransferase (SLC1, YDL052C, P33333); Glycerol-3-phosphate O-acyltransferase 1 (GPT1, YBL011W, P32784); Glycerol-3-phosphate O-acyltransferase 2 (GPT2, YKR067W, P36148); Lysophospholipid acyltransferase (ALE1, YOR175C, Q08548); CDP-diacylglycerol--glycerol-3-phosphate 3-phosphatidyltransferase (PGS1, YCL004W, P25578); Phosphatidate cytidylyltransferase (CDS1, YBR029C, P38221); Cardiolipin synthase (CRD1, YDL142C, Q07560); Lipase 5 (TGL5, YOR081C, Q12043); Lipase 4 (TGL4, YKR089C, P36165); Phosphatidylglycerophosphatase GEP4, mitochondrial (GEP4, YHR100C, P38812); Taz1p (N1NWI7); Cld1p (N1P9W4); Mitochondrial distribution and morphology protein 35 (MDM35, YKL053C-A, O60200); Mitochondrial distribution and morphology protein 10 (MDM10, YAL010C, P18409); Maintenance of mitochondrial morphology protein 1 (MMM1, YLL006W, P41800); Mitochondrial distribution and morphology protein 34 (MDM34, YGL219C, P53083); Phosphatidate cytidylyltransferase, mitochondrial (TAM41, YGR046W, P53230); Protein UPS1, mitochondrial (UPS1, YLR193C, Q05776); Lysophosphatidic acid:oleoyl-CoA acyltransferase 1 (LOA1, YPR139C, Q06508); Mitochondrial distribution and morphology protein 12 (MDM12, YOL009C, Q92328)

Metabolites
Coenzyme A; Glycerol 3-phosphate; Pyrophosphate; LPA(16:0/0:0); Cytidine triphosphate; Palmityl-CoA; Dihydroxyacetone phosphate; Cytidine monophosphate; NADPH; NADP; hexadec-2-enoyl-CoA; palmitoyl-CoA; hydron; water; phosphate; PA(16:0/16:1(9Z)); CL(12:0/14:1(9Z)/16:0/22:1(9Z)); 1-MLCL(0:0/12:0/14:1(9Z)/16:0); 2-MLCL(12:0/14:1(9Z)/16:0/0:0); CDP-DG(12:0/14:1(9Z)); CDP-DG(16:0/22:1(9Z)); PA(12:0/14:1(9Z)); PGP(16:0/16:0); PG(16:0/16:0); Glycerone phosphate

Reactions of these enzymes among the pathway's metabolites
1. PA(12:0/14:1(9Z)) + Hydrogen Ion + Cytidine triphosphate => Pyrophosphate + CDP-DG(12:0/14:1(9Z)); enzyme: Phosphatidate cytidylyltransferase (CDS1), Phosphatidate cytidylyltransferase, mitochondrial (TAM41)
2. CDP-DG(12:0/14:1(9Z)) + Glycerol 3-phosphate => PGP(16:0/16:0) + Hydrogen Ion + Cytidine monophosphate; enzyme: CDP-diacylglycerol--glycerol-3-phosphate 3-phosphatidyltransferase (PGS1)
3. PGP(16:0/16:0) + water => phosphate + PG(16:0/16:0); enzyme: Phosphatidylglycerophosphatase GEP4, mitochondrial (GEP4)
4. PG(16:0/16:0) + CDP-DG(16:0/22:1(9Z)) => Cytidine monophosphate + Hydrogen Ion + CL(12:0/14:1(9Z)/16:0/22:1(9Z)); enzyme: Cardiolipin synthase (CRD1)
5. CL(12:0/14:1(9Z)/16:0/22:1(9Z)) => 1-MLCL(0:0/12:0/14:1(9Z)/16:0); enzyme: Cld1p (N1P9W4)
6. 2-MLCL(12:0/14:1(9Z)/16:0/0:0) => CL(12:0/14:1(9Z)/16:0/22:1(9Z)); enzyme: Taz1p (N1NWI7)